Cysteine and methionine metabolism in Mycobacterium tuberculosis variant bovis AF2122/97
Subsystem of KBase model GCF_000195835.1, a genome-scale metabolic model of Mycobacterium tuberculosis variant bovis AF2122/97. It holds 18 reactions and 19 genes.
The model file names no subsystems; reactions are grouped by the subsystem or pathway that their identifiers have in BiGG, VMH, KEGG or MetaCyc, so a group may be only a fragment of its pathway.

1. acetyl-CoA:L-serine O-acetyltransferase, EC 2.3.1.30
   Acetyl-CoA + L-Serine -> CoA + O-Acetyl-L-serine  (cytosol)
   Genes: Mb2363

2. O3-acetyl-L-serine:hydrogen-sulfide 2-amino-2-carboxyethyltransferase, EC 2.5.1.47, 2.5.1.65
   H2S + O-Acetyl-L-serine -> Acetate + L-Cysteine  (cytosol)
   Genes: (Mb0871 and Mb3709 and Mb2362) or Mb1371

3. L-Cysteine hydrogen-sulfide-lyase (deaminating; pyruvate-forming), EC 4.1.99.1, 4.4.1.1, 4.4.1.28
   H2O + L-Cysteine -> NH3 + Pyruvate + H+ + H2S  (cytosol)
   Genes: Mb1108

4. O4-succinyl-L-homoserine:hydrogen sulfide S-(3-amino-3-carboxypropyl)transferase, EC 2.5.1.-, 2.5.1.48
   H2S + O-Succinyl-L-homoserine -> Succinate + Homocysteine  (cytosol)
   Genes: Mb0397 and Mb3372

5. S-Adenosyl-L-methionine:L-homocysteine S-methyltransferase, EC 2.1.1.10
   S-Adenosyl-L-methionine + Homocysteine -> S-Adenosyl-homocysteine + L-Methionine + H+  (cytosol)
   Genes: Mb2485

6. S-Adenosyl-L-homocysteine homocysteinylribohydrolase, EC 3.2.2.9
   H2O + S-Adenosyl-homocysteine <-> Adenine + S-Ribosylhomocysteine  (cytosol)
   Genes: Mb0094

7. Methylthioadenosine methylthioribohydrolase, EC 3.2.2.16, 3.2.2.9
   H2O + 5-Methylthioadenosine <-> Adenine + 5-Methylthio-D-ribose  (cytosol)
   Genes: Mb0094

8. S-methyl-5'-thioadenosine:phosphate S-methyl-5-thio-alpha-D-ribosyl-transferase, EC 2.4.2.28
   Phosphate + 5-Methylthioadenosine <-> Adenine + methylthioribose-1-phosphate  (cytosol)
   Genes: Mb0549

9. S-Adenosyl-L-homocysteine hydrolase, EC 3.3.1.1
   H2O + S-Adenosyl-homocysteine <-> Homocysteine + Adenosine  (cytosol)
   Genes: Mb3276c

10. 5-Methyltetrahydropteroyltri-L-glutamate:L-homocysteine S-methyltransferase, EC 2.1.1.14
   Homocysteine + 5-Methyltetrahydropteroyltri-L-glutamate <-> L-Methionine + Tetrahydropteroyltri-L-glutamate  (cytosol)
   Genes: Mb1164c

11. ATP:L-methionine S-adenosyltransferase, EC 2.5.1.6
   H2O + ATP + L-Methionine -> Phosphate + PPi + S-Adenosyl-L-methionine + H+  (cytosol)
   Genes: Mb1427

12. L-methionine:oxidized-thioredoxin S-oxidoreductase, EC 1.8.4.13, 1.8.4.14
   H2O + L-Methionine + trdox <-> L-Methionine S-oxide + trdrd  (cytosol)
   Genes: Mb0142c

13. O-acetyl-L-homoserine acetate-lyase (L-homocysteine forming)
   H2S2O3 + O-Acetyl-L-homoserine + trdrd -> Acetate + H+ + Sulfite + Homocysteine + trdox  (cytosol)
   Genes: Mb0397 and Mb3372

14. 5-Methyltetrahydrofolate:L-homocysteine S-methyltransferase, EC 2.1.1.13
   Homocysteine + 5-Methyltetrahydrofolate <-> L-Methionine + Tetrahydrofolate  (cytosol)
   Genes: Mb2148c

15. 2-keto-4-methylthiobutyrate transamination, EC 2.6.1.5, 2.6.1.57
   L-Glutamate + 4-methylthio 2-oxobutyrate <-> 2-Oxoglutarate + L-Methionine  (cytosol)
   Genes: Mb0881c

16. O-acetyl-L-homoserine:hydrogen sulfide S-(3-amino-3-carboxypropyl)transferase, EC 2.5.1.49, 4.2.99.10
   H2S + O-Acetyl-L-homoserine -> Acetate + Homocysteine  (cytosol)
   Genes: Mb0397 and Mb3372

17. Acetyl-CoA:L-homoserine O-acetyltransferase, EC 2.3.1.31
   Acetyl-CoA + L-Homoserine -> CoA + O-Acetyl-L-homoserine  (cytosol)
   Genes: Mb3373

18. S-Adenosylmethioninamine:putrescine 3-aminopropyltransferase, EC 2.5.1.16
   Putrescine + S-Adenosylmethioninamine -> H+ + 5-Methylthioadenosine + Spermidine  (cytosol)
   Genes: Mb2632

Genes: Mb2363, Mb0094, Mb2485, Mb0871, Mb3709, Mb2362, Mb1371, Mb0549, Mb0397, Mb3372, Mb1164c, Mb1108, Mb1427, Mb0142c, Mb3373, Mb0881c, Mb2148c, Mb2632, Mb3276c